Organism: Bos taurus
Category: Metabolic
Propagated by homology from PW027363

Summary:
A triglyceride (TG, triacylglycerol, TAG, or triacylglyceride) is an ester derived from glycerol and three fatty acids. Triglycerides are the main constituents of body fat in humans and other animals, as well as vegetable fat. They are also present in the blood to enable the bidirectional transference of adipose fat and blood glucose from the liver, and are a major component of human skin oils (Wikipedia). De novo biosynthesis of triglycerides is also known as the phosphatidic acid pathway, and it is mainly associated with the liver and adipose tissue. All membrane-localized enzymes are coloured dark green in the image. First, dihydroxyacetone phosphate (or glycerone phosphate) from glycolysis is used by the cytosolic enzyme glycerol-3-phosphate dehydrogenase [NAD(+)] to synthesize sn-glycerol 3-phosphate. Second, the mitochondrial outer membrane enzyme glycerol-3-phosphate acyltransferase esterifies an acyl-group to the sn-1 position of sn-glycerol 3-phosphate to form 1-acyl-sn-glycerol 3-phosphate (lysophosphatidic acid or LPA). The next three steps are localized to the endoplasmic reticulum membrane. The enzyme 1-acyl-sn-glycerol-3-phosphate acyltransferase converts LPA into phosphatidic acid (1,2-diacyl-sn-glycerol 3-phosphate) by esterifying an acyl-group to the sn-2 position of the glycerol backbone. Next, magnesium-dependent phosphatidate phosphatase catalyzes the conversion of phosphatidic acid into diacylglycerol. Last, the enzyme diacylglycerol O-acyltransferase synthesizes triacylglycerol from diacylglycerol and a fatty acyl-CoA.

Steps:
1. NADH + Dihydroxyacetone phosphate + Hydrogen Ion => NAD + Glycerol 3-phosphate; enzyme: Glycerol-3-phosphate dehydrogenase [NAD(+)], cytoplasmic (GPD1)
2. Docosanoyl-CoA + Glycerol 3-phosphate => Coenzyme A + LPA(22:0/0:0); enzyme: Dihydroxyacetone phosphate acyltransferase (GNPAT)
3. Transport: LPA(22:0/0:0) [Mitochondrial Outer Membrane] => LPA(22:0/0:0) [Endoplasmic Reticulum Membrane]
4. Lauroyl-CoA + LPA(22:0/0:0) => Coenzyme A + PA(22:0/12:0); enzyme: 1-acyl-sn-glycerol-3-phosphate acyltransferase alpha (AGPAT1)
5. Water + PA(22:0/12:0) => DG(22:0/12:0/0:0) + Phosphate; enzyme: Lipin 1 (LPIN1)
6. DG(22:0/12:0/0:0) + Lauroyl-CoA => Coenzyme A + TG(22:0/12:0/12:0); enzyme: Diacylglycerol O-acyltransferase 1 (DGAT1)

Linked pathways:
Glycolysis via Dihydroxyacetone phosphate

Proteins:
Glycerol-3-phosphate dehydrogenase [NAD(+)], cytoplasmic (GPD1, Q5EA88); Dihydroxyacetone phosphate acyltransferase (GNPAT, A4IF87); Lipin 1 (LPIN1, E1BPE8); Diacylglycerol O-acyltransferase 1 (DGAT1, Q8MK44); 1-acyl-sn-glycerol-3-phosphate acyltransferase alpha (AGPAT1, Q95JH2)

Metabolites:
Coenzyme A; DG(22:0/12:0/0:0); Dihydroxyacetone phosphate; Docosanoyl-CoA; Glycerol 3-phosphate; Hydrogen Ion; LPA(22:0/0:0); Lauroyl-CoA; NAD; NADH; PA(22:0/12:0); Phosphate; TG(22:0/12:0/12:0); Water

References:
PMID 8944226

Pathway: De Novo Triacylglycerol Biosynthesis TG(22:0/12:0/12:0) (SMP0108405, PW109447)